One subsystem of AGORA2 Lactobacillus kunkeei DSM 12361 ATCC 700308, a genome-scale metabolic model of Lactobacillus kunkeei DSM 12361 ATCC 700308, version 2.01: 8 reactions and 10 genes.
Reactions are grouped by the subsystem they have in other AGORA2 strains.

1. Alanine Racemase, EC 5.1.1.1
   L-alanine <=> D-alanine  (cytoplasm)
   Genes: RZ79_RS01525

2. D-alanine--D-alanine ligase (EC 6.3.2.4)
   2 D-alanine + ATP => ADP + D-Alanyl-D-alanine + H+ + phosphate  (cytoplasm)

3. Argininosuccinate Lyase, EC 4.3.2.1
   N(omega)-(L-Arginino)succinate <=> L-arginine + Fumarate  (cytoplasm)
   Genes: RZ79_RS06975

4. Argininosuccinate Synthase, EC 6.3.4.5
   L-aspartate + ATP + L-citrulline => AMP + N(omega)-(L-Arginino)succinate + H+ + Diphosphate  (cytoplasm)
   Genes: RZ79_RS06980

5. Asparagine Synthase (Glutamine-Hydrolysing), EC 6.3.5.4
   L-aspartate + ATP + L-glutamine + H2O => AMP + L-asparagine + L-glutamate + H+ + Diphosphate  (cytoplasm)
   Genes: RZ79_RS02935

6. L-Asparagine Amidohydrolase / Cyanoamino Acid Metabolism / Nitrogen Metabolism Ec:3.5.1.1 Ec:3.5.1.38
   L-asparagine + H2O => L-aspartate + Ammonium  (cytoplasm)
   Genes: RZ79_RS05500

7. L-aspartase, EC 4.3.1.1
   L-aspartate => Fumarate + Ammonium  (cytoplasm)
   Genes: RZ79_RS00120

8. Aspartate Transaminase, EC 2.6.1.1
   2-Oxoglutarate + L-aspartate <=> L-glutamate + Oxaloacetate  (cytoplasm)
   Genes: RZ79_RS05575 or RZ79_RS02135 or RZ79_RS00095 or RZ79_RS05630

Subsystem: Alanine and aspartate metabolism